model_Lplantarum_diamond_auto (BioSystemsUM/merlinv4_paper): Reactions with no subsystem
Organism: Lactiplantibacillus plantarum WCFS1
121 reactions and 161 genes.

1. 2 Ubiquinol <=> 2 Ubiquinone + 4 H+ + 4 e-, EC 7.1.1.7
   2 Ubiquinol <=> 4 e- + 4 H+ + 2 Ubiquinone  (inside)
   Genes: lp_1126

2. Oxygen + 4 H+ + 4 e- <=> 2 H2O, EC 7.1.1.7
   Oxygen + 4 e- + 4 H+ <=> 2 H2O  (inside)
   Genes: lp_1126

3. 4-Hydroxy-2,5-dimethylfuran-3(2H)-one + NADP+ <=> 4-Hydroxy-5-methyl-2-methylenefuran-3(2H)-one + NADPH + H+, EC 1.3.1.105
   4-Hydroxy-2,5-dimethylfuran-3(2H)-one + NADP+ <=> H+ + 4-Hydroxy-5-methyl-2-methylenefuran-3(2H)-one + NADPH  (inside)
   Genes: lp_2677

4. 2-alpha-D-Glucosyl-D-glucose + Orthophosphate <=> D-Glucose + beta-D-Glucose 1-phosphate, EC 2.4.1.230
   Orthophosphate + 2-alpha-D-Glucosyl-D-glucose <=> beta-D-Glucose 1-phosphate + D-Glucose  (inside)
   Genes: lp_3530 or lp_0028

5. Lactose + H2O <=> D-Glucose + D-Galactose, EC 3.2.1.23, 3.2.1.108
   H2O + Lactose <=> D-Glucose + D-Galactose  (inside)
   Genes: lp_3469 or lp_3484 or lp_3483

6. alpha-D-Galactosyl-(1->4)-beta-D-galactosyl-(1->4)-beta-D-glucosyl-(1<->1)-ceramide + H2O <=> D-Galactose + Lactosylceramide, EC 3.2.1.22, 3.2.1.47
   H2O + alpha-D-Galactosyl-(1->4)-beta-D-galactosyl-(1->4)-beta-D-glucosyl-(1<->1)-ceramide <=> D-Galactose + Lactosylceramide  (inside)
   Genes: lp_3485

7. GA2 + H2O <=> Lactosylceramide + N-Acetyl-D-galactosamine, EC 3.2.1.52
   H2O + GA2 <=> N-Acetyl-D-galactosamine + Lactosylceramide  (inside)
   Genes: lp_3645

8. alpha-D-Galactosyl-(1->4)-beta-D-galactosyl-(1->4)-beta-D-glucosyl-(1<->1)-ceramide + N-Acetyl-D-galactosamine <=> Globoside + H2O, EC 3.2.1.52
   alpha-D-Galactosyl-(1->4)-beta-D-galactosyl-(1->4)-beta-D-glucosyl-(1<->1)-ceramide + N-Acetyl-D-galactosamine <=> H2O + Globoside  (inside)
   Genes: lp_3645

9. N-Acetyl-D-galactosaminyl-(N-acetylneuraminyl)-D-galactosyl-D-glucosylceramide + H2O <=> GM3 + N-Acetyl-D-galactosamine, EC 3.2.1.52
   H2O + N-Acetyl-D-galactosaminyl-(N-acetylneuraminyl)-D-galactosyl-D-glucosylceramide <=> GM3 + N-Acetyl-D-galactosamine  (inside)
   Genes: lp_3645

10. beta-D-Glucose 1-phosphate <=> beta-D-Glucose 6-phosphate, EC 5.4.2.6
   beta-D-Glucose 1-phosphate <=> beta-D-Glucose 6-phosphate  (inside)
   Genes: lp_0027 or lp_0066

11. N-Acyl-D-mannosamine 6-phosphate <=> N-Acyl-D-glucosamine 6-phosphate, EC 5.1.3.9
   N-Acyl-D-mannosamine 6-phosphate <=> N-Acyl-D-glucosamine 6-phosphate  (inside)
   Genes: lp_3571

12. 2-Propynal + NAD+ + H2O <=> Propynoate + NADH + H+, EC 1.2.1.3
   H2O + NAD+ + 2-Propynal <=> Propynoate + H+ + NADH  (inside)
   Genes: lp_1665

13. trans-1,2-Dihydrobenzene-1,2-diol + NADP+ <=> Catechol + NADPH + H+, EC 1.3.1.20
   trans-1,2-Dihydrobenzene-1,2-diol + NADP+ <=> H+ + NADPH + Catechol  (inside)
   Genes: lp_1136

14. ATP + Adenylylselenate <=> ADP + 3'-Phosphoadenylylselenate, EC 2.7.1.25
   ATP + Adenylylselenate <=> 3'-Phosphoadenylylselenate + ADP  (inside)
   Genes: lp_1379

15. Monoamide of dicarboxylate + H2O <=> Dicarboxylate + Ammonia, EC 3.5.1.3
   Monoamide of dicarboxylate + H2O <=> Ammonia + Dicarboxylate  (inside)
   Genes: lp_0433

16. 2 Reduced ferredoxin + NADP+ + H+ <=> 2 Oxidized ferredoxin + NADPH, EC 1.18.1.2
   H+ + NADP+ + 2 Reduced ferredoxin <=> 2 Oxidized ferredoxin + NADPH  (inside)
   Genes: lp_2585

17. Ni(II)-pyridinium-3,5-bisthiocarboxylate mononucleotide <=> Pyridinium-3,5-bisthiocarboxylate mononucleotide + Nickel(2+), EC 4.99.1.12
   Ni(II)-pyridinium-3,5-bisthiocarboxylate mononucleotide <=> Pyridinium-3,5-bisthiocarboxylate mononucleotide + Nickel(2+)  (inside)
   Genes: lp_0107

18. 2 CoA + NADP+ <=> CoA-disulfide + NADPH + H+, EC 1.8.1.14
   NADP+ + 2 CoA <=> H+ + CoA-disulfide + NADPH  (inside)
   Genes: lp_2544 or lp_0760 or lp_1925 or lp_1941 or lp_3449 or lp_0766

19. Anthranilate + N,N-Dimethyl-1,4-phenylenediamine + 2 NAD+ <=> Methyl red + 2 NADH + 2 H+, EC 1.7.1.17
   Anthranilate + N,N-Dimethyl-1,4-phenylenediamine + 2 NAD+ <=> Methyl red + 2 H+ + 2 NADH  (inside)
   Genes: lp_0075 or lp_0955

20. 3-Ketolactose + H2O <=> 3-Keto-beta-D-galactose + beta-D-Glucose, EC 3.2.1.23
   H2O + 3-Ketolactose <=> 3-Keto-beta-D-galactose + beta-D-Glucose  (inside)
   Genes: lp_3484 or lp_3469 or lp_3483

21. 2 ATP <=> 2 Diphosphate + Cyclic di-3',5'-adenylate, EC 2.7.7.85
   2 ATP <=> 2 Diphosphate + Cyclic di-3',5'-adenylate  (inside)
   Genes: lp_0818

22. Cyclic di-3',5'-adenylate + H2O <=> 5'-O-Phosphonoadenylyl-(3'->5')-adenosine, EC 3.1.4.59
   H2O + Cyclic di-3',5'-adenylate <=> 5'-O-Phosphonoadenylyl-(3'->5')-adenosine  (inside)
   Genes: lp_0012

23. L-Cysteine-S-conjugate + H2O <=> Aryl thiol + Ammonia + Pyruvate, EC 4.4.1.13
   H2O + L-Cysteine-S-conjugate <=> Ammonia + Aryl thiol + Pyruvate  (inside)
   Genes: lp_2751 or lp_2536 or lp_0255 or lp_3517 or lp_2888

24. CTP + Pyruvate <=> CDP + Phosphoenolpyruvate, EC 2.7.1.40
   Pyruvate + CTP <=> Phosphoenolpyruvate + CDP  (inside)
   Genes: lp_1897

25. ITP + Pyruvate <=> IDP + Phosphoenolpyruvate, EC 2.7.1.40
   ITP + Pyruvate <=> Phosphoenolpyruvate + IDP  (inside)
   Genes: lp_1897

26. UTP + Pyruvate <=> UDP + Phosphoenolpyruvate, EC 2.7.1.40
   UTP + Pyruvate <=> Phosphoenolpyruvate + UDP  (inside)
   Genes: lp_1897

27. ITP + D-Fructose 6-phosphate <=> IDP + D-Fructose 1,6-bisphosphate, EC 2.7.1.11
   ITP + D-Fructose 6-phosphate <=> D-Fructose 1,6-bisphosphate + IDP  (inside)
   Genes: lp_1898

28. CTP + D-Fructose 6-phosphate <=> CDP + D-Fructose 1,6-bisphosphate, EC 2.7.1.11
   D-Fructose 6-phosphate + CTP <=> CDP + D-Fructose 1,6-bisphosphate  (inside)
   Genes: lp_1898

29. UTP + D-Fructose 6-phosphate <=> UDP + D-Fructose 1,6-bisphosphate, EC 2.7.1.11
   UTP + D-Fructose 6-phosphate <=> UDP + D-Fructose 1,6-bisphosphate  (inside)
   Genes: lp_1898

30. L-Cysteine-S-conjugate + H2O <=> Thiol + Ammonia + Pyruvate, EC 4.4.1.13
   H2O + L-Cysteine-S-conjugate <=> Thiol + Ammonia + Pyruvate  (inside)
   Genes: lp_0255 or lp_3517 or lp_2536 or lp_2888 or lp_2751

31. 2-Acetolactate + CO2 <=> 2 Pyruvate, EC 2.2.1.6
   2-Acetolactate + CO2 <=> 2 Pyruvate  (inside)
   Genes: lp_0852 or lp_3587 or lp_3589 or lp_2629

32. S-Alkyl-L-cysteine + H2O <=> Alkyl thiol + Ammonia + Pyruvate, EC 4.4.1.13
   H2O + S-Alkyl-L-cysteine <=> Ammonia + Alkyl thiol + Pyruvate  (inside)
   Genes: lp_2888 or lp_2751 or lp_2536 or lp_0255 or lp_3517

33. 2-Acetolactate + Thiamin diphosphate <=> 2-(alpha-Hydroxyethyl)thiamine diphosphate + Pyruvate, EC 2.2.1.6
   2-Acetolactate + Thiamin diphosphate <=> 2-(alpha-Hydroxyethyl)thiamine diphosphate + Pyruvate  (inside)
   Genes: lp_2629 or lp_0852 or lp_3587 or lp_3589

34. (S)-2-Acetolactate + Thiamin diphosphate <=> 2-(alpha-Hydroxyethyl)thiamine diphosphate + Pyruvate, EC 2.2.1.6
   Thiamin diphosphate + (S)-2-Acetolactate <=> 2-(alpha-Hydroxyethyl)thiamine diphosphate + Pyruvate  (inside)
   Genes: lp_0852 or lp_3589 or lp_3587 or lp_2629

35. 2-Oxobutanoate + 2-(alpha-Hydroxyethyl)thiamine diphosphate <=> (S)-2-Aceto-2-hydroxybutanoate + Thiamin diphosphate, EC 2.2.1.6
   2-(alpha-Hydroxyethyl)thiamine diphosphate + 2-Oxobutanoate <=> Thiamin diphosphate + (S)-2-Aceto-2-hydroxybutanoate  (inside)
   Genes: lp_3589 or lp_3587 or lp_0852 or lp_2629

36. D-Xylulose 5-phosphate + Thiamin diphosphate <=> alpha,beta-Dihydroxyethyl-TPP + D-Glyceraldehyde 3-phosphate, EC 2.2.1.1, 2.2.1.3
   Thiamin diphosphate + D-Xylulose 5-phosphate <=> alpha,beta-Dihydroxyethyl-TPP + D-Glyceraldehyde 3-phosphate  (inside)
   Genes: lp_3538 or lp_1083 or lp_3135

37. Sedoheptulose 7-phosphate + D-Glyceraldehyde 3-phosphate <=> D-Erythrose 4-phosphate + D-Fructose 6-phosphate, EC 2.2.1.2
   Sedoheptulose 7-phosphate + D-Glyceraldehyde 3-phosphate <=> D-Fructose 6-phosphate + D-Erythrose 4-phosphate  (inside)
   Genes: lp_3539

38. D-Mannitol 1-phosphate + NAD+ <=> D-Fructose 6-phosphate + NADH + H+, EC 1.1.1.17
   D-Mannitol 1-phosphate + NAD+ <=> H+ + D-Fructose 6-phosphate + NADH  (inside)
   Genes: lp_0233

39. D-Mannose 6-phosphate <=> D-Fructose 6-phosphate, EC 5.3.1.8
   D-Mannose 6-phosphate <=> D-Fructose 6-phosphate  (inside)
   Genes: lp_2384

40. Sedoheptulose 7-phosphate + Thiamin diphosphate <=> alpha,beta-Dihydroxyethyl-TPP + D-Ribose 5-phosphate, EC 2.2.1.1
   Thiamin diphosphate + Sedoheptulose 7-phosphate <=> alpha,beta-Dihydroxyethyl-TPP + D-Ribose 5-phosphate  (inside)
   Genes: lp_3135 or lp_3538 or lp_1083

41. 3alpha,7alpha-Dihydroxy-5beta-cholestan-26-al + NAD+ + H2O <=> 3alpha,7alpha-Dihydroxy-5beta-cholestanate + NADH + H+, EC 1.2.1.3
   H2O + 3alpha,7alpha-Dihydroxy-5beta-cholestan-26-al + NAD+ <=> H+ + 3alpha,7alpha-Dihydroxy-5beta-cholestanate + NADH  (inside)
   Genes: lp_1665

42. 7alpha-Hydroxy-3-oxochol-4-en-24-oyl-CoA <=> 3-Oxochola-4,6-dien-24-oyl-CoA + H2O, EC 4.2.1.106
   7alpha-Hydroxy-3-oxochol-4-en-24-oyl-CoA <=> H2O + 3-Oxochola-4,6-dien-24-oyl-CoA  (inside)
   Genes: lp_3159

43. alpha-Maltose <=> beta-Maltose, EC 5.1.3.21
   alpha-Maltose <=> beta-Maltose  (inside)
   Genes: lp_0826

44. S-Methyl-L-methionine + L-Homocysteine <=> 2 L-Methionine, EC 2.1.1.10
   S-Methyl-L-methionine + L-Homocysteine <=> 2 L-Methionine  (inside)
   Genes: lp_1298

45. L-Methionine + Thioredoxin disulfide + H2O <=> L-Methionine (S)-S-oxide + Thioredoxin, EC 1.8.4.11, 1.8.4.13
   H2O + L-Methionine + Thioredoxin disulfide <=> Thioredoxin + L-Methionine (S)-S-oxide  (inside)
   Genes: lp_1339 or lp_1979 or lp_1835

46. Thioredoxin + ROOH <=> Thioredoxin disulfide + H2O + ROH, EC 1.11.1.24
   ROOH + Thioredoxin <=> H2O + ROH + Thioredoxin disulfide  (inside)
   Genes: lp_2323

47. Arsenate ion + Thioredoxin <=> Arsenite + Thioredoxin disulfide + H2O, EC 1.20.4.4
   Thioredoxin + Arsenate ion <=> Arsenite + H2O + Thioredoxin disulfide  (inside)
   Genes: lp_0059

48. L-Methionine + Thioredoxin disulfide + H2O <=> L-Methionine (R)-S-oxide + Thioredoxin, EC 1.8.4.14
   H2O + L-Methionine + Thioredoxin disulfide <=> Thioredoxin + L-Methionine (R)-S-oxide  (inside)
   Genes: lp_2330

49. Thioredoxin + NADP+ <=> Thioredoxin disulfide + NADPH + H+, EC 1.8.1.9
   NADP+ + Thioredoxin <=> H+ + NADPH + Thioredoxin disulfide  (inside)
   Genes: lp_0761

50. O-Acetyl-L-serine + Thiosulfate + Thioredoxin + H+ <=> L-Cysteine + Sulfite + Thioredoxin disulfide + Acetate, EC 2.5.1.47, 2.5.1.49
   Thiosulfate + H+ + Thioredoxin + O-Acetyl-L-serine <=> Sulfite + Acetate + L-Cysteine + Thioredoxin disulfide  (inside)
   Genes: lp_0256

51. O-Acetyl-L-serine + Hydrogen selenide <=> L-Selenocysteine + Acetate, EC 2.5.1.47
   Hydrogen selenide + O-Acetyl-L-serine <=> Acetate + L-Selenocysteine  (inside)
   Genes: lp_0256

52. Citrate <=> Acetate + Oxaloacetate, EC 4.1.3.6
   Citrate <=> Acetate + Oxaloacetate  (inside)
   Genes: lp_1109

53. ATP + Acetate + Holo-[citrate (pro-3S)-lyase] <=> AMP + Diphosphate + Acetyl-[citrate (pro-3S)-lyase], EC 6.2.1.22
   Acetate + Holo-[citrate (pro-3S)-lyase] + ATP <=> Diphosphate + Acetyl-[citrate (pro-3S)-lyase] + AMP  (inside)
   Genes: lp_1106

54. Acetyl-CoA + Citrate <=> Acetate + (3S)-Citryl-CoA, EC 2.8.3.10
   Citrate + Acetyl-CoA <=> (3S)-Citryl-CoA + Acetate  (inside)
   Genes: lp_1109

55. O-Acetyl-L-homoserine + L-Selenocysteine <=> L-Selenocystathionine + Acetate, EC 2.5.1.48
   O-Acetyl-L-homoserine + L-Selenocysteine <=> Acetate + L-Selenocystathionine  (inside)
   Genes: lp_2634

56. Cystathionine + Succinate <=> O-Succinyl-L-homoserine + L-Cysteine, EC 2.5.1.48
   Cystathionine + Succinate <=> L-Cysteine + O-Succinyl-L-homoserine  (inside)
   Genes: lp_2634

57. 7alpha,12alpha-Dihydroxy-3-oxochol-4-enoate <=> 12alpha-Hydroxy-3-oxochola-4,6-dienoate + H2O, EC 4.2.1.106
   7alpha,12alpha-Dihydroxy-3-oxochol-4-enoate <=> H2O + 12alpha-Hydroxy-3-oxochola-4,6-dienoate  (inside)
   Genes: lp_3159

58. CDP-glycerol + N-Acetyl-beta-D-mannosaminyl-1,4-N-acetyl-D-glucosaminyldiphosphoundecaprenol <=> CMP + 4-O-[(2R)-1-Glycerophospho]-N-acetyl-beta-D-mannosaminyl-(1->4)-N-acetyl-alpha-D-glucosaminyl-diphospho-ditrans,octacis-undecaprenol, EC 2.7.8.44
   N-Acetyl-beta-D-mannosaminyl-1,4-N-acetyl-D-glucosaminyldiphosphoundecaprenol + CDP-glycerol <=> CMP + 4-O-[(2R)-1-Glycerophospho]-N-acetyl-beta-D-mannosaminyl-(1->4)-N-acetyl-alpha-D-glucosaminyl-diphospho-ditrans,octacis-undecaprenol  (inside)
   Genes: lp_1819 or lp_1977

59. 3-Phospho-D-erythronate <=> Phosphoenol-4-deoxy-3-tetrulosonate + H2O, EC 4.2.1.11
   3-Phospho-D-erythronate <=> H2O + Phosphoenol-4-deoxy-3-tetrulosonate  (inside)
   Genes: lp_1920 or lp_0792

60. UDP-glucose + di-trans,poly-cis-Undecaprenyl phosphate <=> UMP + alpha-D-Glucopyranosyl-diphospho-ditrans,octacis-undecaprenol, EC 2.7.8.31
   di-trans,poly-cis-Undecaprenyl phosphate + UDP-glucose <=> UMP + alpha-D-Glucopyranosyl-diphospho-ditrans,octacis-undecaprenol  (inside)
   Genes: lp_1201 or lp_2104

61. 7alpha,12alpha-Dihydroxy-3-oxochol-4-en-24-oyl-CoA <=> 12alpha-Hydroxy-3-oxochola-4,6-dien-24-oyl-CoA + H2O, EC 4.2.1.106
   7alpha,12alpha-Dihydroxy-3-oxochol-4-en-24-oyl-CoA <=> H2O + 12alpha-Hydroxy-3-oxochola-4,6-dien-24-oyl-CoA  (inside)
   Genes: lp_3159

62. N-Acetylmuramoyl-Ala + H2O <=> N-Acetylmuramate + L-Alanine, EC 3.5.1.28
   H2O + N-Acetylmuramoyl-Ala <=> L-Alanine + N-Acetylmuramate  (inside)
   Genes: lp_3312

63. Methanol + Hydrogen peroxide <=> Formaldehyde + 2 H2O, EC 1.11.1.21, 1.11.1.7, 1.11.1.6
   Methanol + Hydrogen peroxide <=> 2 H2O + Formaldehyde  (inside)
   Genes: lp_3578

64. Adenosylcobalamin 5'-phosphate + H2O <=> Cobamide coenzyme + Orthophosphate, EC 3.1.3.73
   H2O + Adenosylcobalamin 5'-phosphate <=> Cobamide coenzyme + Orthophosphate  (inside)
   Genes: lp_0971

65. Adenosine 3',5'-bisphosphate + H2O <=> AMP + Orthophosphate, EC 3.1.3.97, 3.1.3.7
   H2O + Adenosine 3',5'-bisphosphate <=> AMP + Orthophosphate  (inside)
   Genes: lp_1380 or lp_2279

66. D-Glucose 6-phosphate + NADP+ <=> D-Glucono-1,5-lactone 6-phosphate + NADPH + H+, EC 1.1.1.49, 1.1.1.363
   D-Glucose 6-phosphate + NADP+ <=> D-Glucono-1,5-lactone 6-phosphate + H+ + NADPH  (inside)
   Genes: lp_2681

67. Dihydrolipoamide + NAD+ <=> Lipoamide + NADH + H+, EC 1.8.1.4
   NAD+ + Dihydrolipoamide <=> Lipoamide + H+ + NADH  (inside)
   Genes: lp_2151

68. 2 Reduced [2Fe-2S] ferredoxin + NAD+ + H+ <=> 2 Oxidized [2Fe-2S] ferredoxin + NADH, EC 1.18.1.3, 1.18.1.7
   2 Reduced [2Fe-2S] ferredoxin + H+ + NAD+ <=> NADH + 2 Oxidized [2Fe-2S] ferredoxin  (inside)
   Genes: lp_3572

69. N-(5'-Phospho-D-1'-ribulosylformimino)-5-amino-1-(5''-phospho-D-ribosyl)-4-imidazolecarboxamide + Ammonia <=> 1-(5'-Phosphoribosyl)-5-amino-4-imidazolecarboxamide + D-erythro-1-(Imidazol-4-yl)glycerol 3-phosphate + H2O, EC 4.3.2.10
   N-(5'-Phospho-D-1'-ribulosylformimino)-5-amino-1-(5''-phospho-D-ribosyl)-4-imidazolecarboxamide + Ammonia <=> 1-(5'-Phosphoribosyl)-5-amino-4-imidazolecarboxamide + H2O + D-erythro-1-(Imidazol-4-yl)glycerol 3-phosphate  (inside)
   Genes: lp_2554 or lp_2557

70. 1-Octanol + NAD+ <=> 1-Octanal + NADH + H+, EC 1.1.1.73, 1.1.1.1
   NAD+ + 1-Octanol <=> H+ + 1-Octanal + NADH  (inside)
   Genes: lp_1665 or lp_3054 or lp_3662

71. 3-Hydroxy-2-methylpropanoate + NAD+ <=> 2-Methyl-3-oxopropanoate + NADH + H+, EC 1.1.1.31
   3-Hydroxy-2-methylpropanoate + NAD+ <=> 2-Methyl-3-oxopropanoate + H+ + NADH  (inside)
   Genes: lp_2548

72. 3-Phospho-D-glyceroyl phosphate + H2O <=> 3-Phospho-D-glycerate + Orthophosphate, EC 3.6.1.7
   H2O + 3-Phospho-D-glyceroyl phosphate <=> Orthophosphate + 3-Phospho-D-glycerate  (inside)
   Genes: lp_1554

73. 2-Hydroxyglutarate + NAD+ <=> 2-Oxoglutarate + NADH + H+, EC 1.1.1.95
   NAD+ + 2-Hydroxyglutarate <=> H+ + NADH + 2-Oxoglutarate  (inside)
   Genes: lp_0203

74. (S)-3-Hydroxybutanoate + 2-Oxoglutarate <=> Acetoacetate + (R)-2-Hydroxyglutarate, EC 1.1.99.24
   2-Oxoglutarate + (S)-3-Hydroxybutanoate <=> Acetoacetate + (R)-2-Hydroxyglutarate  (inside)
   Genes: lp_3051

75. (R)-2-Hydroxyglutarate + NAD+ <=> 2-Oxoglutarate + NADH + H+, EC 1.1.1.399
   (R)-2-Hydroxyglutarate + NAD+ <=> H+ + NADH + 2-Oxoglutarate  (inside)
   Genes: lp_0203

76. Carbonic acid <=> CO2 + H2O, EC 4.2.1.1
   Carbonic acid <=> H2O + CO2  (inside)
   Genes: lp_2736

77. Acetyl-CoA + Maltose <=> CoA + Acetyl-maltose, EC 2.3.1.79
   Maltose + Acetyl-CoA <=> Acetyl-maltose + CoA  (inside)
   Genes: lp_0393

78. Ubiquinol + NAD+ <=> Ubiquinone + NADH + H+, EC 1.6.5.9
   NAD+ + Ubiquinol <=> H+ + Ubiquinone + NADH  (inside)
   Genes: lp_0313 or lp_1069

79. Diphosphate + H2O <=> 2 Orthophosphate, EC 3.6.1.1
   Diphosphate + H2O <=> 2 Orthophosphate  (inside)
   Genes: lp_1837

80. ATP + Sedoheptulose 7-phosphate <=> ADP + Sedoheptulose 1,7-bisphosphate, EC 2.7.1.11
   ATP + Sedoheptulose 7-phosphate <=> ADP + Sedoheptulose 1,7-bisphosphate  (inside)
   Genes: lp_1898

81. (S)-2-Haloacid + H2O <=> (R)-2-Hydroxyacid + Halide, EC 3.8.1.2, 3.8.1.10
   H2O + (S)-2-Haloacid <=> Halide + (R)-2-Hydroxyacid  (inside)
   Genes: lp_2835

82. ATP + Cellobiose <=> ADP + 6-Phospho-beta-D-glucosyl-(1,4)-D-glucose, EC 2.7.1.85
   ATP + Cellobiose <=> ADP + 6-Phospho-beta-D-glucosyl-(1,4)-D-glucose  (inside)
   Genes: lp_0441 or lp_3630

83. NADH + H2O <=> AMP + NMNH, EC 3.6.1.22
   H2O + NADH <=> AMP + NMNH  (inside)
   Genes: lp_3123

84. D-Alanyl-D-alanine + H2O <=> 2 D-Alanine, EC 3.4.13.22
   H2O + D-Alanyl-D-alanine <=> 2 D-Alanine  (inside)
   Genes: lp_0769

85. ATP + HCO3- <=> ADP + Carboxyphosphate, EC 6.3.5.5
   ATP + HCO3- <=> ADP + Carboxyphosphate  (inside)
   Genes: lp_2701 or lp_0526 or lp_0527 or lp_1783 or lp_2700 or lp_1784

86. Ammonia + Carboxyphosphate <=> Carbamate + Orthophosphate, EC 6.3.5.5
   Ammonia + Carboxyphosphate <=> Carbamate + Orthophosphate  (inside)
   Genes: lp_2701 or lp_0527 or lp_1783 or lp_0526 or lp_2700 or lp_1784

87. L-Lysyl-tRNA + Phosphatidylglycerol <=> tRNA(Lys) + 3-O-L-Lysyl-1-O-phosphatidylglycerol, EC 2.3.2.3
   Phosphatidylglycerol + L-Lysyl-tRNA <=> 3-O-L-Lysyl-1-O-phosphatidylglycerol + tRNA(Lys)  (inside)
   Genes: lp_1277 or lp_0690

88. N-Acetyl-D-mannosamine + UDP <=> UDP-N-acetyl-D-mannosamine + H2O, EC 5.1.3.14
   UDP + N-Acetyl-D-mannosamine <=> H2O + UDP-N-acetyl-D-mannosamine  (inside)
   Genes: lp_1173

89. 6-Phospho-beta-D-galactoside + H2O <=> Alcohol + D-Galactose 6-phosphate, EC 3.2.1.85
   H2O + 6-Phospho-beta-D-galactoside <=> Alcohol + D-Galactose 6-phosphate  (inside)
   Genes: lp_2777 or lp_3011 or lp_3525 or lp_3629 or lp_0440 or lp_3512 or lp_2778 or lp_3526 or lp_0906 or lp_1401 or lp_3132

90. Glycerophosphodiester + H2O <=> Alcohol + sn-Glycerol 3-phosphate, EC 3.1.4.46
   H2O + Glycerophosphodiester <=> sn-Glycerol 3-phosphate + Alcohol  (inside)
   Genes: lp_1578 or lp_2344 or lp_2582

91. sn-Glycerol 3-phosphate + Ubiquinone <=> Glycerone phosphate + Ubiquinol, EC 1.1.5.3
   sn-Glycerol 3-phosphate + Ubiquinone <=> Glycerone phosphate + Ubiquinol  (inside)
   Genes: lp_0371

92. ATP + 10-Formyltetrahydrofolate + L-Glutamate <=> ADP + Orthophosphate + (6R)-10-Formyltetrahydropteroyldiglutamate, EC 6.3.2.17, 6.3.2.12
   L-Glutamate + ATP + 10-Formyltetrahydrofolate <=> ADP + Orthophosphate + (6R)-10-Formyltetrahydropteroyldiglutamate  (inside)
   Genes: lp_2321 or lp_3296

93. (R)-10-Hydroxystearate <=> (9Z)-Octadecenoic acid + H2O, EC 4.2.1.53
   (R)-10-Hydroxystearate <=> H2O + (9Z)-Octadecenoic acid  (inside)
   Genes: lp_0139

94. UDP-N-acetyl-D-mannosaminouronate + N-Acetyl-D-glucosaminyldiphosphoundecaprenol <=> N-Acetyl-beta-D-mannosaminuronosyl-(1->4)-N-acetyl-alpha-D-glucosaminyl-diphospho-ditrans,octacis-undecaprenol + UDP, EC 2.4.1.180
   UDP-N-acetyl-D-mannosaminouronate + N-Acetyl-D-glucosaminyldiphosphoundecaprenol <=> UDP + N-Acetyl-beta-D-mannosaminuronosyl-(1->4)-N-acetyl-alpha-D-glucosaminyl-diphospho-ditrans,octacis-undecaprenol  (inside)
   Genes: lp_0564

95. L-Alanyl-gamma-D-glutamyl-L-lysine + H2O <=> L-Alanyl-D-glutamate + L-Lysine, EC 3.4.14.13
   H2O + L-Alanyl-gamma-D-glutamyl-L-lysine <=> L-Alanyl-D-glutamate + L-Lysine  (inside)
   Genes: lp_2520

96. alpha-D-Hexose 1-phosphate <=> alpha-D-Hexose 6-phosphate, EC 5.4.2.2
   alpha-D-Hexose 1-phosphate <=> alpha-D-Hexose 6-phosphate  (inside)
   Genes: lp_0764

97. 2 trans,trans-Farnesyl diphosphate <=> 4,4'-Diapophytoene + 2 Diphosphate, EC 2.5.1.96
   2 trans,trans-Farnesyl diphosphate <=> 2 Diphosphate + 4,4'-Diapophytoene  (inside)
   Genes: lp_3263

98. ATP + Undecaprenyl-diphospho-N-acetylmuramoyl-(N-acetylglucosamine)-L-alanyl-gamma-D-glutamyl-L-lysyl-D-alanyl-D-alanine <=> ADP + beta-D-GlcNAc-(1->4)-Mur2Ac(oyl-L-Ala-gamma-D-O-P-Glu-L-Lys-D-Ala-D-Ala)-diphospho-ditrans,octacis-undecaprenol, EC 6.3.5.13
   Undecaprenyl-diphospho-N-acetylmuramoyl-(N-acetylglucosamine)-L-alanyl-gamma-D-glutamyl-L-lysyl-D-alanyl-D-alanine + ATP <=> ADP + beta-D-GlcNAc-(1->4)-Mur2Ac(oyl-L-Ala-gamma-D-O-P-Glu-L-Lys-D-Ala-D-Ala)-diphospho-ditrans,octacis-undecaprenol  (inside)
   Genes: lp_2382 or lp_2380

99. beta-D-GlcNAc-(1->4)-Mur2Ac(oyl-L-Ala-gamma-D-O-P-Glu-L-Lys-D-Ala-D-Ala)-diphospho-ditrans,octacis-undecaprenol + Ammonia <=> Undecaprenyl-diphospho-N-acetylmuramoyl-(N-acetylglucosamine)-L-alanyl-D-isoglutaminyl-L-lysyl-D-alanyl-D-alanine + Orthophosphate, EC 6.3.5.13
   Ammonia + beta-D-GlcNAc-(1->4)-Mur2Ac(oyl-L-Ala-gamma-D-O-P-Glu-L-Lys-D-Ala-D-Ala)-diphospho-ditrans,octacis-undecaprenol <=> Undecaprenyl-diphospho-N-acetylmuramoyl-(N-acetylglucosamine)-L-alanyl-D-isoglutaminyl-L-lysyl-D-alanyl-D-alanine + Orthophosphate  (inside)
   Genes: lp_2382 or lp_2380

100. Reduced flavin + NAD+ <=> Flavin + NADH + H+, EC 1.5.1.36
   NAD+ + Reduced flavin <=> Flavin + H+ + NADH  (inside)
   Genes: lp_2733

101. Sucrose + H2O <=> beta-D-Fructose + alpha-D-Glucose, EC 3.2.1.26, 3.2.1.20, 3.2.1.48
   H2O + Sucrose <=> alpha-D-Glucose + beta-D-Fructose  (inside)
   Genes: lp_3641 or lp_0174 or lp_3220 or lp_3534 or lp_0187 or lp_3627 or lp_0263

102. beta-D-Ribopyranose <=> beta-D-Ribofuranose, EC 5.4.99.62
   beta-D-Ribopyranose <=> beta-D-Ribofuranose  (inside)
   Genes: lp_3659

103. L-Threonine + ATP + HCO3- + H+ <=> L-Threonylcarbamoyladenylate + Diphosphate + H2O, EC 2.7.7.87
   L-Threonine + H+ + ATP + HCO3- <=> Diphosphate + H2O + L-Threonylcarbamoyladenylate  (inside)
   Genes: lp_2376

104. Taurodeoxycholate + H2O <=> Deoxycholic acid + Taurine, EC 3.5.1.24
   H2O + Taurodeoxycholate <=> Deoxycholic acid + Taurine  (inside)
   Genes: lp_3536 or lp_3362 or lp_0067

105. Glycodeoxycholate + H2O <=> Deoxycholic acid + Glycine, EC 3.5.1.24
   H2O + Glycodeoxycholate <=> Glycine + Deoxycholic acid  (inside)
   Genes: lp_0067 or lp_3362 or lp_3536

106. 4-Amino-5-hydroxymethyl-2-methylpyrimidine diphosphate + 2-[(2R,5Z)-2-Carboxy-4-methylthiazol-5(2H)-ylidene]ethyl phosphate <=> Diphosphate + Thiamin monophosphate + CO2, EC 2.5.1.3
   4-Amino-5-hydroxymethyl-2-methylpyrimidine diphosphate + 2-[(2R,5Z)-2-Carboxy-4-methylthiazol-5(2H)-ylidene]ethyl phosphate <=> Diphosphate + Thiamin monophosphate + CO2  (inside)
   Genes: lp_0115

107. 6-Methylsalicylate <=> 3-Cresol + CO2, EC 4.1.1.52
   6-Methylsalicylate <=> 3-Cresol + CO2  (inside)
   Genes: lp_2961

108. ATP + Dephospho-CoA <=> 2'-(5-Triphosphoribosyl)-3'-dephospho-CoA + Adenine, EC 2.4.2.52
   ATP + Dephospho-CoA <=> Adenine + 2'-(5-Triphosphoribosyl)-3'-dephospho-CoA  (inside)
   Genes: lp_1093

109. 5'-Deoxyadenosine + H2O <=> 5-Deoxy-D-ribose + Adenine, EC 3.2.2.9
   H2O + 5'-Deoxyadenosine <=> 5-Deoxy-D-ribose + Adenine  (inside)
   Genes: lp_2181

110. dTDP-glucose <=> dTDP-galactose, EC 5.1.3.2
   dTDP-glucose <=> dTDP-galactose  (inside)
   Genes: lp_0709 or lp_2105 or lp_1200 or lp_3481

111. 2 Glutathione + NAD+ <=> Glutathione disulfide + NADH + H+, EC 1.8.1.7
   NAD+ + 2 Glutathione <=> Glutathione disulfide + H+ + NADH  (inside)
   Genes: lp_0369 or lp_1822 or lp_1253 or lp_3267

112. myo-Inositol phosphate + H2O <=> myo-Inositol + Orthophosphate, EC 3.1.3.25
   H2O + myo-Inositol phosphate <=> myo-Inositol + Orthophosphate  (inside)
   Genes: lp_2147

113. 2 Ubiquinol + Oxygen + 4 H+ <=> 2 Ubiquinone + 2 H2O + 4 H+, EC 7.1.1.7
   Oxygen + 4 H+ + 2 Ubiquinol <=> 2 H2O + 4 H+ + 2 Ubiquinone  (inside)
   Genes: lp_1126

114. 2 ATP + HCO3- + Ammonia <=> 2 ADP + Orthophosphate + Carbamoyl phosphate, EC 6.3.5.5
   Ammonia + 2 ATP + HCO3- <=> Carbamoyl phosphate + 2 ADP + Orthophosphate  (inside)
   Genes: lp_2701 or lp_1783 or lp_1784 or lp_0526 or lp_2700 or lp_0527

115. Acetyl-CoA + Chloramphenicol <=> CoA + Chloramphenicol 3-acetate, EC 2.3.1.28
   Chloramphenicol + Acetyl-CoA <=> Chloramphenicol 3-acetate + CoA  (inside)
   Genes: lp_1787

116. Acetyl-CoA + beta-D-Galactoside <=> CoA + 6-Acetyl-beta-D-galactoside, EC 2.3.1.18
   beta-D-Galactoside + Acetyl-CoA <=> 6-Acetyl-beta-D-galactoside + CoA  (inside)
   Genes: lp_1933

117. alpha-L-Rhamnose <=> beta-L-Rhamnose, EC 5.1.3.32
   alpha-L-Rhamnose <=> beta-L-Rhamnose  (inside)
   Genes: lp_3594

118. Dimethylallyl phosphate + Reduced FMN <=> Prenylated FMNH2 + Orthophosphate, EC 2.5.1.129
   Dimethylallyl phosphate + Reduced FMN <=> Prenylated FMNH2 + Orthophosphate  (inside)
   Genes: lp_0271

119. CDP-glycerol + (Glycerophosphate)n <=> CMP + (Glycerophosphate)n, EC 2.7.8.12
   (Glycerophosphate)n + CDP-glycerol <=> CMP + (Glycerophosphate)n  (inside)
   Genes: lp_0269 or lp_0268

120. Polyphosphate(n) + H2O <=> Polyphosphate(n-1) + Orthophosphate, EC 3.6.1.11
   H2O + Polyphosphate <=> Polyphosphate + Orthophosphate  (inside)
   Genes: lp_0446 or lp_0841

121. Undecaprenyl-diphospho-N-acetylmuramoyl-(N-acetylglucosamine)-L-alanyl-gamma-D-glutamyl-L-lysyl-D-alanyl-D-alanine + [GlcNAc-(1->4)-Mur2Ac(oyl-L-Ala-g-D-Glu-L-Lys-D-Ala-D-Ala)]n-diphosphoundecaprenol <=> di-trans,poly-cis-Undecaprenyl diphosphate + [GlcNAc-(1->4)-Mur2Ac(oyl-L-Ala-g-D-Glu-L-Lys-D-Ala-D-Ala)]n-diphosphoundecaprenol, EC 2.4.1.129
   Undecaprenyl-diphospho-N-acetylmuramoyl-(N-acetylglucosamine)-L-alanyl-gamma-D-glutamyl-L-lysyl-D-alanyl-D-alanine + [GlcNAc-(1->4)-Mur2Ac(oyl-L-Ala-g-D-Glu-L-Lys-D-Ala-D-Ala)]n-diphosphoundecaprenol <=> di-trans,poly-cis-Undecaprenyl diphosphate + [GlcNAc-(1->4)-Mur2Ac(oyl-L-Ala-g-D-Glu-L-Lys-D-Ala-D-Ala)]n-diphosphoundecaprenol  (inside)
   Genes: lp_2354 or lp_2078 or lp_2137